Organism: Bos taurus
Category: Metabolic

Description:
A triglyceride (TG, triacylglycerol, TAG, or triacylglyceride) is an ester derived from glycerol and three fatty acids. Triglycerides are the main constituents of body fat in humans and other animals, as well as vegetable fat. They are also present in the blood to enable the bidirectional transference of adipose fat and blood glucose from the liver, and are a major component of human skin oils (Wikipedia). De novo biosynthesis of triglycerides is also known as the phosphatidic acid pathway, and it is mainly associated with the liver and adipose tissue. All membrane-localized enzymes are coloured dark green in the image. First, dihydroxyacetone phosphate (or glycerone phosphate) from glycolysis is used by the cytosolic enzyme glycerol-3-phosphate dehydrogenase [NAD(+)] to synthesize sn-glycerol 3-phosphate. Second, the mitochondrial outer membrane enzyme glycerol-3-phosphate acyltransferase esterifies an acyl-group to the sn-1 position of sn-glycerol 3-phosphate to form 1-acyl-sn-glycerol 3-phosphate (lysophosphatidic acid or LPA). The next three steps are localized to the endoplasmic reticulum membrane. The enzyme 1-acyl-sn-glycerol-3-phosphate acyltransferase converts LPA into phosphatidic acid (1,2-diacyl-sn-glycerol 3-phosphate) by esterifying an acyl-group to the sn-2 position of the glycerol backbone. Next, magnesium-dependent phosphatidate phosphatase catalyzes the conversion of phosphatidic acid into diacylglycerol. Last, the enzyme diacylglycerol O-acyltransferase synthesizes triacylglycerol from diacylglycerol and a fatty acyl-CoA.

Reactions:
1. NADH + Dihydroxyacetone phosphate + Hydrogen Ion => NAD + Glycerol 3-phosphate; catalysed by Glycerol-3-phosphate dehydrogenase [NAD(+)], cytoplasmic (GPD1)
2. Anteisoheneicosanoyl-CoA + Glycerol 3-phosphate => Coenzyme A + LPA(a-21:0/0:0); catalysed by Dihydroxyacetone phosphate acyltransferase (GNPAT)
3. Transport: LPA(a-21:0/0:0) [Mitochondrial Outer Membrane] => LPA(a-21:0/0:0) [Endoplasmic Reticulum Membrane]
4. Anteisoheneicosanoyl-CoA + LPA(a-21:0/0:0) => Coenzyme A + PA(a-21:0/a-21:0); catalysed by 1-acyl-sn-glycerol-3-phosphate acyltransferase alpha (AGPAT1)
5. Water + PA(a-21:0/a-21:0) => DG(a-21:0/a-21:0/0:0) + Phosphate; catalysed by Lipin 1 (LPIN1)
6. DG(a-21:0/a-21:0/0:0) + Isotridecanoyl-CoA => Coenzyme A + TG(a-21:0/a-21:0/i-13:0); catalysed by Diacylglycerol O-acyltransferase 1 (DGAT1)

Linked pathways:
Glycolysis via Dihydroxyacetone phosphate

Proteins:
Glycerol-3-phosphate dehydrogenase [NAD(+)], cytoplasmic (GPD1, Q5EA88); Dihydroxyacetone phosphate acyltransferase (GNPAT, A4IF87); Lipin 1 (LPIN1, E1BPE8); Diacylglycerol O-acyltransferase 1 (DGAT1, Q8MK44); 1-acyl-sn-glycerol-3-phosphate acyltransferase alpha (AGPAT1, Q95JH2)

Metabolites:
Anteisoheneicosanoyl-CoA; Coenzyme A; DG(a-21:0/a-21:0/0:0); Dihydroxyacetone phosphate; Glycerol 3-phosphate; Hydrogen Ion; Isotridecanoyl-CoA; LPA(a-21:0/0:0); NAD; NADH; PA(a-21:0/a-21:0); Phosphate; TG(a-21:0/a-21:0/i-13:0); Water

Pathway: De Novo Triacylglycerol Biosynthesis TG(a-21:0/a-21:0/i-13:0) (SMP0110564, PW111607)